A KEGG organism pathway
Organism: Thermoanaerobacter wiegelii (Prokaryotes > Bacteria > Clostridia > Thermoanaerobacter)
The steps and any description are KEGG's general ones. This genome's genes are matched to them by orthology.

[Reaction sequence 1]
(1) Pyruvate => (S)-2-Acetolactate. (S)-2-Acetolactate + CO2 <=> 2 Pyruvate (R00226, EC 2.2.1.6). Catalysed by acetolactate synthase I/II/III large subunit: Thewi_0020; acetolactate synthase I/III small subunit: Thewi_0013.
(2) (S)-2-Acetolactate <=> 3-Hydroxy-3-methyl-2-oxobutanoic acid (R05071, EC 1.1.1.86). Catalysed by ketol-acid reductoisomerase: Thewi_0014.
(3) 3-Hydroxy-3-methyl-2-oxobutanoic acid => (R)-2,3-Dihydroxy-3-methylbutanoate. (R)-2,3-Dihydroxy-3-methylbutanoate + NADP+ <=> 3-Hydroxy-3-methyl-2-oxobutanoic acid + NADPH + H+ (R04440, EC 1.1.1.86). Catalysed by ketol-acid reductoisomerase: Thewi_0014.
* Alternative to steps 2-3: (S)-2-Acetolactate => (R)-2,3-Dihydroxy-3-methylbutanoate. (R)-2,3-Dihydroxy-3-methylbutanoate + NADP+ <=> (S)-2-Acetolactate + NADPH + H+ (R04439, EC 1.1.1.86). Catalysed by ketol-acid reductoisomerase: Thewi_0014.
(4) (R)-2,3-Dihydroxy-3-methylbutanoate => 3-Methyl-2-oxobutanoic acid. (R)-2,3-Dihydroxy-3-methylbutanoate <=> 3-Methyl-2-oxobutanoic acid + H2O (R04441, EC 4.2.1.9). Catalysed by dihydroxy-acid dehydratase: Thewi_0019, Thewi_1725.
(5) 3-Methyl-2-oxobutanoic acid <=> L-Valine. L-Valine + 2-Oxoglutarate <=> 3-Methyl-2-oxobutanoic acid + L-Glutamate (R01214, EC 2.6.1.42). Catalysed by branched-chain amino acid aminotransferase: Thewi_1022.
(6) New starting compound: 2-Oxobutanoate => (S)-2-Aceto-2-hydroxybutanoate. Pyruvate + 2-Oxobutanoate <=> (S)-2-Aceto-2-hydroxybutanoate + CO2 (R08648, EC 2.2.1.6). Catalysed by acetolactate synthase I/II/III large subunit: Thewi_0020; acetolactate synthase I/III small subunit: Thewi_0013.
(7) (S)-2-Aceto-2-hydroxybutanoate <=> (R)-3-Hydroxy-3-methyl-2-oxopentanoate (R05069, EC 1.1.1.86). Catalysed by ketol-acid reductoisomerase: Thewi_0014.
(8) (R)-3-Hydroxy-3-methyl-2-oxopentanoate => (R)-2,3-Dihydroxy-3-methylpentanoate. (R)-2,3-Dihydroxy-3-methylpentanoate + NADP+ <=> (R)-3-Hydroxy-3-methyl-2-oxopentanoate + NADPH + H+ (R05068, EC 1.1.1.86). Catalysed by ketol-acid reductoisomerase: Thewi_0014.
(9) (R)-2,3-Dihydroxy-3-methylpentanoate => (S)-3-Methyl-2-oxopentanoic acid. (R)-2,3-Dihydroxy-3-methylpentanoate <=> (S)-3-Methyl-2-oxopentanoic acid + H2O (R05070, EC 4.2.1.9). Catalysed by dihydroxy-acid dehydratase: Thewi_0019, Thewi_1725.
(10) (S)-3-Methyl-2-oxopentanoic acid <=> L-Isoleucine. L-Isoleucine + 2-Oxoglutarate <=> (S)-3-Methyl-2-oxopentanoic acid + L-Glutamate (R02199, EC 2.6.1.42). Catalysed by branched-chain amino acid aminotransferase: Thewi_1022.

[Reaction sequence 2]
(1) 5-Phospho-alpha-D-ribose 1-diphosphate => 1-(5-Phospho-D-ribosyl)-ATP. 1-(5-Phospho-D-ribosyl)-ATP + Diphosphate <=> ATP + 5-Phospho-alpha-D-ribose 1-diphosphate (R01071, EC 2.4.2.17). Catalysed by ATP phosphoribosyltransferase: Thewi_2034; ATP phosphoribosyltransferase regulatory subunit: Thewi_2035.
(2) 1-(5-Phospho-D-ribosyl)-ATP => Phosphoribosyl-AMP. 1-(5-Phospho-D-ribosyl)-ATP + H2O <=> Phosphoribosyl-AMP + Diphosphate (R04035, EC 3.6.1.31). Catalysed by phosphoribosyl-AMP cyclohydrolase / phosphoribosyl-ATP pyrophosphohydrolase: Thewi_2027.
(3) Phosphoribosyl-AMP => 5-(5-Phospho-D-ribosylaminoformimino)-1-(5-phosphoribosyl)-imidazole-4-carboxamide. Phosphoribosyl-AMP + H2O <=> 5-(5-Phospho-D-ribosylaminoformimino)-1-(5-phosphoribosyl)-imidazole-4-carboxamide (R04037, EC 3.5.4.19). Catalysed by phosphoribosyl-AMP cyclohydrolase / phosphoribosyl-ATP pyrophosphohydrolase: Thewi_2027.
(4) 5-(5-Phospho-D-ribosylaminoformimino)-1-(5-phosphoribosyl)-imidazole-4-carboxamide <=> N-(5'-Phospho-D-1'-ribulosylformimino)-5-amino-1-(5''-phospho-D-ribosyl)-4-imidazolecarboxamide (R04640, EC 5.3.1.16). Catalysed by phosphoribosylformimino-5-aminoimidazole carboxamide ribotide isomerase: Thewi_2029.
(5) N-(5'-Phospho-D-1'-ribulosylformimino)-5-amino-1-(5''-phospho-D-ribosyl)-4-imidazolecarboxamide => D-erythro-1-(Imidazol-4-yl)glycerol 3-phosphate. N-(5'-Phospho-D-1'-ribulosylformimino)-5-amino-1-(5''-phospho-D-ribosyl)-4-imidazolecarboxamide + L-Glutamine <=> D-erythro-1-(Imidazol-4-yl)glycerol 3-phosphate + 1-(5'-Phosphoribosyl)-5-amino-4-imidazolecarboxamide + L-Glutamate (R04558, EC 4.3.2.10). Catalysed by imidazole glycerol-phosphate synthase subunit HisF: Thewi_2028; imidazole glycerol-phosphate synthase subunit HisH: Thewi_2030.
(6) D-erythro-1-(Imidazol-4-yl)glycerol 3-phosphate => 3-(Imidazol-4-yl)-2-oxopropyl phosphate. D-erythro-1-(Imidazol-4-yl)glycerol 3-phosphate <=> 3-(Imidazol-4-yl)-2-oxopropyl phosphate + H2O (R03457, EC 4.2.1.19). Catalysed by imidazoleglycerol-phosphate dehydratase: Thewi_2031.
(7) 3-(Imidazol-4-yl)-2-oxopropyl phosphate => L-Histidinol phosphate. L-Histidinol phosphate + 2-Oxoglutarate <=> 3-(Imidazol-4-yl)-2-oxopropyl phosphate + L-Glutamate (R03243, EC 2.6.1.9). Catalysed by histidinol-phosphate aminotransferase: Thewi_2032.
(8) L-Histidinol phosphate => L-Histidinol. L-Histidinol phosphate + H2O <=> L-Histidinol + Orthophosphate (R03013, EC 3.1.3.15). Catalysed by histidinol-phosphatase (PHP family): Thewi_2598.
(9) L-Histidinol => L-Histidinal. L-Histidinol + NAD+ <=> L-Histidinal + NADH + H+ (R03012, EC 1.1.1.23). Catalysed by histidinol dehydrogenase: Thewi_2033.
(10) L-Histidinal => L-Histidine. L-Histidinal + H2O + NAD+ <=> L-Histidine + NADH + H+ (R01163, EC 1.1.1.23). Catalysed by histidinol dehydrogenase: Thewi_2033.

[Reaction sequence 3]
(1) Phosphoenolpyruvate + D-Erythrose 4-phosphate => 2-Dehydro-3-deoxy-D-arabino-heptonate 7-phosphate. Phosphoenolpyruvate + D-Erythrose 4-phosphate + H2O <=> 2-Dehydro-3-deoxy-D-arabino-heptonate 7-phosphate + Orthophosphate (R01826, EC 2.5.1.54). Catalysed by 3-deoxy-7-phosphoheptulonate synthase: Thewi_1107, Thewi_1517.
(2) 2-Dehydro-3-deoxy-D-arabino-heptonate 7-phosphate => 3-Dehydroquinate. 2-Dehydro-3-deoxy-D-arabino-heptonate 7-phosphate <=> 3-Dehydroquinate + Orthophosphate (R03083, EC 4.2.3.4). Catalysed by 3-dehydroquinate synthase: Thewi_1105.
(3) 3-Dehydroquinate => 3-Dehydroshikimate. 3-Dehydroquinate <=> 3-Dehydroshikimate + H2O (R03084, EC 4.2.1.10). Catalysed by 3-dehydroquinate dehydratase II: Thewi_1228.
(4) 3-Dehydroshikimate => Shikimate. Shikimate + NADP+ <=> 3-Dehydroshikimate + NADPH + H+ (R02413, EC 1.1.1.25). Catalysed by shikimate dehydrogenase: Thewi_1210.
(5) Shikimate => Shikimate 3-phosphate. ATP + Shikimate <=> ADP + Shikimate 3-phosphate (R02412, EC 2.7.1.71). Catalysed by shikimate kinase: Thewi_1224.
(6) Shikimate 3-phosphate => 5-O-(1-Carboxyvinyl)-3-phosphoshikimate. Phosphoenolpyruvate + Shikimate 3-phosphate <=> Orthophosphate + 5-O-(1-Carboxyvinyl)-3-phosphoshikimate (R03460, EC 2.5.1.19). Catalysed by 3-phosphoshikimate 1-carboxyvinyltransferase: Thewi_1109.
(7) 5-O-(1-Carboxyvinyl)-3-phosphoshikimate => Chorismate. 5-O-(1-Carboxyvinyl)-3-phosphoshikimate <=> Chorismate + Orthophosphate (R01714, EC 4.2.3.5). Catalysed by chorismate synthase: Thewi_1657.

[Reaction sequence 4]
(1) Chorismate => Anthranilate. Chorismate + Ammonia <=> Anthranilate + Pyruvate + H2O (R00985, EC 4.1.3.27). Catalysed by anthranilate synthase component I: Thewi_1524; anthranilate synthase component II: Thewi_1523. Alternatively: Chorismate + L-Glutamine <=> Anthranilate + Pyruvate + L-Glutamate (R00986, EC 4.1.3.27). Catalysed by anthranilate synthase component I: Thewi_1524; anthranilate synthase component II: Thewi_1523.
(2) Anthranilate => N-(5-Phospho-D-ribosyl)anthranilate. N-(5-Phospho-D-ribosyl)anthranilate + Diphosphate <=> Anthranilate + 5-Phospho-alpha-D-ribose 1-diphosphate (R01073, EC 2.4.2.18). Catalysed by anthranilate phosphoribosyltransferase: Thewi_1522.
(3) N-(5-Phospho-D-ribosyl)anthranilate <=> 1-(2-Carboxyphenylamino)-1-deoxy-D-ribulose 5-phosphate (R03509, EC 5.3.1.24). Catalysed by phosphoribosylanthranilate isomerase: Thewi_1520.
(4) 1-(2-Carboxyphenylamino)-1-deoxy-D-ribulose 5-phosphate => Indoleglycerol phosphate. 1-(2-Carboxyphenylamino)-1-deoxy-D-ribulose 5-phosphate <=> Indoleglycerol phosphate + CO2 + H2O (R03508, EC 4.1.1.48). Catalysed by indole-3-glycerol phosphate synthase: Thewi_1521.
(5) Indoleglycerol phosphate => L-Tryptophan. L-Serine + Indoleglycerol phosphate <=> L-Tryptophan + D-Glyceraldehyde 3-phosphate + H2O (R02722, EC 4.2.1.20). Catalysed by tryptophan synthase alpha chain: Thewi_1518; tryptophan synthase beta chain: Thewi_1519.

[Reaction sequence 5]
(1) Glycerone phosphate <=> D-Glyceraldehyde 3-phosphate. D-Glyceraldehyde 3-phosphate <=> Glycerone phosphate (R01015, EC 5.3.1.1). Catalysed by triosephosphate isomerase (TIM): Thewi_1687.
(2) D-Glyceraldehyde 3-phosphate <=> 3-Phospho-D-glyceroyl phosphate. D-Glyceraldehyde 3-phosphate + Orthophosphate + NAD+ <=> 3-Phospho-D-glyceroyl phosphate + NADH + H+ (R01061, EC 1.2.1.12). Catalysed by glyceraldehyde 3-phosphate dehydrogenase (phosphorylating): Thewi_1689.
(3) 3-Phospho-D-glyceroyl phosphate <=> 3-Phospho-D-glycerate. ATP + 3-Phospho-D-glycerate <=> ADP + 3-Phospho-D-glyceroyl phosphate (R01512, EC 2.7.2.3). Catalysed by phosphoglycerate kinase: Thewi_1688.
(4) 3-Phospho-D-glycerate <=> 2-Phospho-D-glycerate. 2-Phospho-D-glycerate <=> 3-Phospho-D-glycerate (R01518, EC 5.4.2.11, 5.4.2.12). Catalysed by 2,3-bisphosphoglycerate-dependent phosphoglycerate mutase: Thewi_2490; 2,3-bisphosphoglycerate-independent phosphoglycerate mutase: Thewi_1686.
(5) 2-Phospho-D-glycerate <=> Phosphoenolpyruvate. 2-Phospho-D-glycerate <=> Phosphoenolpyruvate + H2O (R00658, EC 4.2.1.11). Catalysed by enolase 1/2/3: Thewi_1685.
(6) Phosphoenolpyruvate => Pyruvate. ATP + Pyruvate <=> ADP + Phosphoenolpyruvate (R00200, EC 2.7.1.40). Catalysed by pyruvate kinase: Thewi_1786.

[Reaction sequence 6]
(1) L-Aspartate => 4-Phospho-L-aspartate. ATP + L-Aspartate <=> ADP + 4-Phospho-L-aspartate (R00480, EC 2.7.2.4). Catalysed by aspartate kinase: Thewi_1338.
(2) 4-Phospho-L-aspartate => L-Aspartate 4-semialdehyde. L-Aspartate 4-semialdehyde + Orthophosphate + NADP+ <=> 4-Phospho-L-aspartate + NADPH + H+ (R02291, EC 1.2.1.11). Catalysed by aspartate-semialdehyde dehydrogenase: Thewi_0917.
(3) L-Aspartate 4-semialdehyde => L-Homoserine. L-Homoserine + NAD+ <=> L-Aspartate 4-semialdehyde + NADH + H+ (R01773, EC 1.1.1.3). Catalysed by homoserine dehydrogenase: Thewi_2051, Thewi_2607. Alternatively: L-Homoserine + NADP+ <=> L-Aspartate 4-semialdehyde + NADPH + H+ (R01775, EC 1.1.1.3). Catalysed by homoserine dehydrogenase: Thewi_2051, Thewi_2607.
(4) L-Homoserine => O-Phospho-L-homoserine. ATP + L-Homoserine <=> ADP + O-Phospho-L-homoserine (R01771, EC 2.7.1.39). Catalysed by homoserine kinase: Thewi_2605.
(5) O-Phospho-L-homoserine => L-Threonine. O-Phospho-L-homoserine + H2O <=> L-Threonine + Orthophosphate (R01466, EC 4.2.3.1). Catalysed by threonine synthase: Thewi_2606.

[Reaction sequence 7]
(1) L-Glutamate => N-Acetyl-L-glutamate. Acetyl-CoA + L-Glutamate <=> CoA + N-Acetyl-L-glutamate (R00259, EC 2.3.1.1). Catalysed by glutamate N-acetyltransferase / amino-acid N-acetyltransferase: Thewi_2512.
(2) N-Acetyl-L-glutamate => N-Acetyl-L-glutamate 5-phosphate. ATP + N-Acetyl-L-glutamate <=> ADP + N-Acetyl-L-glutamate 5-phosphate (R02649, EC 2.7.2.8). Catalysed by acetylglutamate kinase: Thewi_2511.
(3) N-Acetyl-L-glutamate 5-phosphate => N-Acetyl-L-glutamate 5-semialdehyde. N-Acetyl-L-glutamate 5-semialdehyde + Orthophosphate + NADP+ <=> N-Acetyl-L-glutamate 5-phosphate + NADPH + H+ (R03443, EC 1.2.1.38). Catalysed by N-acetyl-gamma-glutamyl-phosphate reductase: Thewi_2513.
(4) N-Acetyl-L-glutamate 5-semialdehyde => N-Acetylornithine. N-Acetylornithine + 2-Oxoglutarate <=> N-Acetyl-L-glutamate 5-semialdehyde + L-Glutamate (R02283, EC 2.6.1.11). Catalysed by acetylornithine/N-succinyldiaminopimelate aminotransferase: Thewi_2510.
(5) N-Acetylornithine => L-Ornithine. N-Acetylornithine + L-Glutamate <=> L-Ornithine + N-Acetyl-L-glutamate (R02282, EC 2.3.1.35). Catalysed by glutamate N-acetyltransferase / amino-acid N-acetyltransferase: Thewi_2512.

[Reaction sequence 8]
(1) D-Fructose 6-phosphate + D-Glyceraldehyde 3-phosphate <=> D-Erythrose 4-phosphate + D-Xylulose 5-phosphate (R01067, EC 2.2.1.1). Catalysed by transketolase: Thewi_0303, Thewi_0304, Thewi_1737, Thewi_1738, Thewi_2061, Thewi_2062.
(2) D-Erythrose 4-phosphate + D-Fructose 6-phosphate <=> Sedoheptulose 7-phosphate + D-Glyceraldehyde 3-phosphate. Sedoheptulose 7-phosphate + D-Glyceraldehyde 3-phosphate <=> D-Erythrose 4-phosphate + D-Fructose 6-phosphate (R08575, EC 2.2.1.2). Catalysed by transaldolase: Thewi_1739, Thewi_1870.
(3) Sedoheptulose 7-phosphate + D-Glyceraldehyde 3-phosphate <=> D-Ribose 5-phosphate + D-Xylulose 5-phosphate (R01641, EC 2.2.1.1). Catalysed by transketolase: Thewi_0303, Thewi_0304, Thewi_1737, Thewi_1738, Thewi_2061, Thewi_2062.
(4) D-Xylulose 5-phosphate <=> D-Ribulose 5-phosphate. D-Ribulose 5-phosphate <=> D-Xylulose 5-phosphate (R01529, EC 5.1.3.1). Catalysed by ribulose-phosphate 3-epimerase: Thewi_1451.
(5) D-Ribulose 5-phosphate <=> D-Ribose 5-phosphate. D-Ribose 5-phosphate <=> D-Ribulose 5-phosphate (R01056, EC 5.3.1.6). Catalysed by ribose 5-phosphate isomerase B: Thewi_0157, Thewi_1736.

[Reaction sequence 9]
(1) L-Glutamate => L-Glutamyl 5-phosphate. ATP + L-Glutamate <=> ADP + L-Glutamyl 5-phosphate (R00239, EC 2.7.2.11). Catalysed by glutamate 5-kinase: Thewi_1226.
(2) L-Glutamyl 5-phosphate => L-Glutamate 5-semialdehyde. L-Glutamate 5-semialdehyde + Orthophosphate + NADP+ <=> L-Glutamyl 5-phosphate + NADPH + H+ (R03313, EC 1.2.1.41). Catalysed by glutamate-5-semialdehyde dehydrogenase: Thewi_1227.
(3) L-Glutamate 5-semialdehyde => (S)-1-Pyrroline-5-carboxylate. L-Glutamate 5-semialdehyde <=> (S)-1-Pyrroline-5-carboxylate + H2O (R03314). Non-enzymatic.
(4) (S)-1-Pyrroline-5-carboxylate => L-Proline. L-Proline + NADP+ <=> (S)-1-Pyrroline-5-carboxylate + NADPH + H+ (R01251, EC 1.5.1.2). Catalysed by pyrroline-5-carboxylate reductase: Thewi_1317.

[Reaction sequence 10]
(1) Carbamoyl phosphate + L-Ornithine => L-Citrulline. Carbamoyl phosphate + L-Ornithine <=> Orthophosphate + L-Citrulline (R01398, EC 2.1.3.3). Catalysed by ornithine carbamoyltransferase: Thewi_0603.
(2) L-Citrulline + L-Aspartate => N-(L-Arginino)succinate. ATP + L-Citrulline + L-Aspartate <=> AMP + Diphosphate + N-(L-Arginino)succinate (R01954, EC 6.3.4.5). Catalysed by argininosuccinate synthase: Thewi_2507.
(3) N-(L-Arginino)succinate => L-Arginine + Fumarate. N-(L-Arginino)succinate <=> Fumarate + L-Arginine (R01086, EC 4.3.2.1). Catalysed by argininosuccinate lyase: Thewi_2506.

[Reaction sequence 11 (genes listed for only part of it)]
(1) L-Aspartate => 4-Phospho-L-aspartate. Reaction R00480 (Thewi_1338), as in step 1 of reaction sequence 6.
(2) 4-Phospho-L-aspartate => L-Aspartate 4-semialdehyde. Reaction R02291 (Thewi_0917), as in step 2 of reaction sequence 6.
(3) L-Aspartate 4-semialdehyde => (2S,4S)-4-Hydroxy-2,3,4,5-tetrahydrodipicolinate. L-Aspartate 4-semialdehyde + Pyruvate <=> (2S,4S)-4-Hydroxy-2,3,4,5-tetrahydrodipicolinate + H2O (R10147, EC 4.3.3.7). Catalysed by 4-hydroxy-tetrahydrodipicolinate synthase: Thewi_0370, Thewi_0916.
(4) (2S,4S)-4-Hydroxy-2,3,4,5-tetrahydrodipicolinate => 2,3,4,5-Tetrahydrodipicolinate. 2,3,4,5-Tetrahydrodipicolinate + NAD+ + H2O <=> (2S,4S)-4-Hydroxy-2,3,4,5-tetrahydrodipicolinate + NADH + H+ (R04198, EC 1.17.1.8). Catalysed by 4-hydroxy-tetrahydrodipicolinate reductase: Thewi_0915. Alternatively: 2,3,4,5-Tetrahydrodipicolinate + NADP+ + H2O <=> (2S,4S)-4-Hydroxy-2,3,4,5-tetrahydrodipicolinate + NADPH + H+ (R04199, EC 1.17.1.8). Catalysed by 4-hydroxy-tetrahydrodipicolinate reductase: Thewi_0915.
(5) 2,3,4,5-Tetrahydrodipicolinate => N-Succinyl-2-L-amino-6-oxoheptanedioate. Reaction R04365. No gene is listed for this step.
(6) N-Succinyl-2-L-amino-6-oxoheptanedioate => N-Succinyl-LL-2,6-diaminoheptanedioate. N-Succinyl-LL-2,6-diaminoheptanedioate + 2-Oxoglutarate <=> N-Succinyl-2-L-amino-6-oxoheptanedioate + L-Glutamate (R04475, EC 2.6.1.17). Catalysed by acetylornithine/N-succinyldiaminopimelate aminotransferase: Thewi_2510.
(7) N-Succinyl-LL-2,6-diaminoheptanedioate => LL-2,6-Diaminoheptanedioate. N-Succinyl-LL-2,6-diaminoheptanedioate + H2O <=> Succinate + LL-2,6-Diaminoheptanedioate (R02734, EC 3.5.1.18). Catalysed by succinyl-diaminopimelate desuccinylase: Thewi_1675.
(8) LL-2,6-Diaminoheptanedioate <=> meso-2,6-Diaminoheptanedioate (R02735, EC 5.1.1.7). Catalysed by diaminopimelate epimerase: Thewi_1467.
(9) meso-2,6-Diaminoheptanedioate => L-Lysine. meso-2,6-Diaminoheptanedioate <=> L-Lysine + CO2 (R00451, EC 4.1.1.20). Catalysed by diaminopimelate decarboxylase: Thewi_1954.

[Reaction sequence 12 (genes listed for only part of it)]
(1) L-Aspartate => 4-Phospho-L-aspartate. Reaction R00480 (Thewi_1338), as in step 1 of reaction sequence 6.
(2) 4-Phospho-L-aspartate => L-Aspartate 4-semialdehyde. Reaction R02291 (Thewi_0917), as in step 2 of reaction sequence 6.
(3) L-Aspartate 4-semialdehyde => L-Homoserine. Reaction R01773 (Thewi_2051, Thewi_2607), as in step 3 of reaction sequence 6. Alternatively: Reaction R01775 (Thewi_2051, Thewi_2607), as in step 3 of reaction sequence 6.
(4) L-Homoserine => O-Succinyl-L-homoserine. Succinyl-CoA + L-Homoserine <=> CoA + O-Succinyl-L-homoserine (R01777, EC 2.3.1.46). Catalysed by homoserine O-acetyltransferase/O-succinyltransferase: Thewi_2049.
(5) O-Succinyl-L-homoserine => L-Cystathionine. Reaction R03260. No gene is listed for this step.
(6) From the product of step 3: L-Homoserine => O-Phospho-L-homoserine. Reaction R01771 (Thewi_2605), as in step 4 of reaction sequence 6.
(7) O-Phospho-L-homoserine => L-Cystathionine. Reaction R13363. No gene is listed for this step.
(8) L-Cystathionine => L-Homocysteine. Reaction R01286. No gene is listed for this step.
(9) L-Homocysteine => L-Methionine. 5-Methyltetrahydrofolate + L-Homocysteine <=> Tetrahydrofolate + L-Methionine (R00946, EC 2.1.1.13). Catalysed by 5-methyltetrahydrofolate--homocysteine methyltransferase: Thewi_1765.

[Reaction sequence 13]
(1) Chorismate <=> Prephenate (R01715, EC 5.4.99.5). Catalysed by chorismate mutase: Thewi_1304; chorismate mutase: Thewi_2608.
(2) Prephenate => Phenylpyruvate. Prephenate <=> Phenylpyruvate + H2O + CO2 (R01373, EC 4.2.1.51). Catalysed by prephenate dehydratase: Thewi_1106.
(3) Phenylpyruvate => L-Phenylalanine. L-Phenylalanine + 2-Oxoglutarate <=> Phenylpyruvate + L-Glutamate (R00694, EC 2.6.1.1, 2.6.1.9). Catalysed by aspartate aminotransferase: Thewi_1323; histidinol-phosphate aminotransferase: Thewi_2032.

[Reaction sequence 14]
(1) Chorismate => Prephenate. Reaction R01715 (Thewi_1304, Thewi_2608), as in step 1 of reaction sequence 13.
(2) Prephenate => 3-(4-Hydroxyphenyl)pyruvate. Prephenate + NAD+ <=> 3-(4-Hydroxyphenyl)pyruvate + CO2 + NADH + H+ (R01728, EC 1.3.1.12). Catalysed by prephenate dehydrogenase: Thewi_1108.
(3) 3-(4-Hydroxyphenyl)pyruvate => L-Tyrosine. L-Tyrosine + 2-Oxoglutarate <=> 3-(4-Hydroxyphenyl)pyruvate + L-Glutamate (R00734, EC 2.6.1.1, 2.6.1.9). Catalysed by aspartate aminotransferase: Thewi_1323; histidinol-phosphate aminotransferase: Thewi_2032.

[Reaction sequence 15 (genes listed for only part of it)]
(1) Pyruvate => (R)-2-Methylmalate. Reaction R07399. No gene is listed for this step.
(2) (R)-2-Methylmalate => 2-Methylmaleate. (R)-2-Methylmalate <=> 2-Methylmaleate + H2O (R03896, EC 4.2.1.35). Catalysed by 3-isopropylmalate/(R)-2-methylmalate dehydratase large subunit: Thewi_0016; 3-isopropylmalate/(R)-2-methylmalate dehydratase small subunit: Thewi_0017.
(3) 2-Methylmaleate => D-erythro-3-Methylmalate. 2-Methylmaleate + H2O <=> D-erythro-3-Methylmalate (R03898, EC 4.2.1.35). Catalysed by 3-isopropylmalate/(R)-2-methylmalate dehydratase large subunit: Thewi_0016; 3-isopropylmalate/(R)-2-methylmalate dehydratase small subunit: Thewi_0017.
(4) D-erythro-3-Methylmalate => 2-Oxobutanoate. 2-Oxobutanoate + CO2 + NADH + H+ <=> D-erythro-3-Methylmalate + NAD+ (R00994, EC 1.1.1.85). Catalysed by 3-isopropylmalate dehydrogenase: Thewi_0018.

[Reaction sequence 16 (genes listed for only part of it)]
(1) 3-Phospho-D-glycerate <=> 3-Phosphonooxypyruvate. 3-Phospho-D-glycerate + NAD+ <=> 3-Phosphonooxypyruvate + NADH + H+ (R01513, EC 1.1.1.95). Catalysed by D-3-phosphoglycerate dehydrogenase / 2-oxoglutarate reductase: Thewi_0371, Thewi_1729, Thewi_1731, Thewi_2601.
(2) 3-Phosphonooxypyruvate <=> O-Phospho-L-serine. Reaction R04173. No gene is listed for this step.
(3) O-Phospho-L-serine => L-Serine. O-Phospho-L-serine + H2O <=> L-Serine + Orthophosphate (R00582, EC 3.1.3.3). Catalysed by phosphoserine phosphatase: Thewi_1301.

[Reaction sequence 17 (genes listed for only part of it)]
(1) D-Ribulose 5-phosphate + Formaldehyde <=> D-arabino-Hex-3-ulose 6-phosphate. Reaction R05338. No gene is listed for this step.
(2) D-arabino-Hex-3-ulose 6-phosphate <=> D-Fructose 6-phosphate. Reaction R05339. No gene is listed for this step.
(3) D-Fructose 6-phosphate <=> D-Fructose 1,6-bisphosphate. ATP + D-Fructose 6-phosphate <=> ADP + D-Fructose 1,6-bisphosphate (R00756, EC 2.7.1.11). Catalysed by 6-phosphofructokinase 1: Thewi_0306, Thewi_1787; ATP-dependent phosphofructokinase / diphosphate-dependent phosphofructokinase: Thewi_2059.
(4) D-Fructose 1,6-bisphosphate <=> D-Glyceraldehyde 3-phosphate. D-Fructose 1,6-bisphosphate <=> Glycerone phosphate + D-Glyceraldehyde 3-phosphate (R01068, EC 4.1.2.13). Catalysed by fructose 1,6-bisphosphate aldolase/phosphatase: Thewi_0283; fructose-bisphosphate aldolase, class II: Thewi_0148, Thewi_1733.

[Reaction sequence 18 (genes listed for only part of it)]
(1) Oxaloacetate + Acetyl-CoA => Citrate. Reaction R00351. No gene is listed for this step.
(2) Citrate => Isocitrate. Citrate <=> cis-Aconitate + H2O (R01325, EC 4.2.1.3). Catalysed by aconitate hydratase: Thewi_0532. Then: Isocitrate <=> cis-Aconitate + H2O (R01900, EC 4.2.1.3). Catalysed by aconitate hydratase: Thewi_0532. Alternatively: Citrate <=> Isocitrate (R01324, EC 4.2.1.3). Catalysed by aconitate hydratase: Thewi_0532.
(3) Isocitrate => 2-Oxoglutarate. Isocitrate + NADP+ <=> Oxalosuccinate + NADPH + H+ (R01899, EC 1.1.1.42). Catalysed by isocitrate dehydrogenase: Thewi_0462. Then: Oxalosuccinate <=> 2-Oxoglutarate + CO2 (R00268, EC 1.1.1.42). Catalysed by isocitrate dehydrogenase: Thewi_0462. Alternatively: Isocitrate + NADP+ <=> 2-Oxoglutarate + CO2 + NADPH + H+ (R00267, EC 1.1.1.42). Catalysed by isocitrate dehydrogenase: Thewi_0462.

[Further reactions]
* L-Methionine => S-Adenosyl-L-methionine. Orthophosphate + Diphosphate + S-Adenosyl-L-methionine <=> ATP + L-Methionine + H2O (R00177, EC 2.5.1.6). Catalysed by S-adenosylmethionine synthetase: Thewi_0557.
* L-Arogenate => L-Phenylalanine. L-Arogenate <=> L-Phenylalanine + H2O + CO2 (R00691, EC 4.2.1.51). Catalysed by prephenate dehydratase: Thewi_1106.
* L-Serine => O-Acetyl-L-serine. L-Serine + Acetyl-CoA <=> O-Acetyl-L-serine + CoA (R00586, EC 2.3.1.30). Catalysed by serine O-acetyltransferase: Thewi_2277.
* D-Ribose 5-phosphate => 5-Phospho-alpha-D-ribose 1-diphosphate. ATP + D-Ribose 5-phosphate <=> AMP + 5-Phospho-alpha-D-ribose 1-diphosphate (R01049, EC 2.7.6.1). Catalysed by ribose-phosphate pyrophosphokinase: Thewi_2577.
* 3-Methyl-2-oxobutanoic acid => alpha-Isopropylmalate. alpha-Isopropylmalate + CoA <=> Acetyl-CoA + 3-Methyl-2-oxobutanoic acid + H2O (R01213, EC 2.3.3.13). Catalysed by 2-isopropylmalate synthase: Thewi_0015, Thewi_1774.
* alpha-Isopropylmalate => (2R,3S)-3-Isopropylmalate. (2R,3S)-3-Isopropylmalate <=> alpha-Isopropylmalate (R10170, EC 4.2.1.33). Catalysed by 3-isopropylmalate/(R)-2-methylmalate dehydratase large subunit: Thewi_0016; 3-isopropylmalate/(R)-2-methylmalate dehydratase small subunit: Thewi_0017.
* (2R,3S)-3-Isopropylmalate => 4-Methyl-2-oxopentanoate. (2R,3S)-3-Isopropylmalate + NAD+ <=> 4-Methyl-2-oxopentanoate + CO2 + NADH + H+ (R10052, EC 1.1.1.85). Catalysed by 3-isopropylmalate dehydrogenase: Thewi_0018.
* L-Aspartate <=> Oxaloacetate. L-Aspartate + 2-Oxoglutarate <=> Oxaloacetate + L-Glutamate (R00355, EC 2.6.1.1). Catalysed by aspartate aminotransferase: Thewi_1323.
* L-Aspartate => L-Asparagine. ATP + L-Aspartate + L-Glutamine + H2O <=> AMP + Diphosphate + L-Asparagine + L-Glutamate (R00578, EC 6.3.5.4). Catalysed by asparagine synthase (glutamine-hydrolysing): Thewi_0579, Thewi_1014.
* L-Glutamate => L-Glutamine. ATP + L-Glutamate + Ammonia <=> ADP + Orthophosphate + L-Glutamine (R00253, EC 6.3.1.2). Catalysed by glutamine synthetase: Thewi_0713, Thewi_0922.
* L-Glutamine => L-Glutamate. 2 L-Glutamate + NADP+ <=> L-Glutamine + 2-Oxoglutarate + NADPH + H+ (R00114, EC 1.4.1.13). Catalysed by glutamate synthase (NADPH) small chain: Thewi_0645, Thewi_1978, Thewi_2520.
* L-Threonine <=> Glycine. L-Threonine <=> Glycine + Acetaldehyde (R00751, EC 4.1.2.48). Catalysed by threonine aldolase: Thewi_0265.
* Glycine <=> L-Serine. 5,10-Methylenetetrahydrofolate + Glycine + H2O <=> Tetrahydrofolate + L-Serine (R00945, EC 2.1.2.1). Catalysed by glycine hydroxymethyltransferase: Thewi_2026.
* L-Serine => Pyruvate. L-Serine <=> Pyruvate + Ammonia (R00220, EC 4.3.1.17). Catalysed by L-serine dehydratase: Thewi_1102, Thewi_1103.
* (S)-1-Pyrroline-5-carboxylate => L-Proline. L-Proline + NAD+ <=> (S)-1-Pyrroline-5-carboxylate + NADH + H+ (R01248, EC 1.5.1.2). Catalysed by pyrroline-5-carboxylate reductase: Thewi_1317.
* L-Histidinol => L-Histidine. L-Histidinol + 2 NAD+ + H2O <=> L-Histidine + 2 NADH + 2 H+ (R01158, EC 1.1.1.23). Catalysed by histidinol dehydrogenase: Thewi_2033.
* L-Leucine <=> 4-Methyl-2-oxopentanoate. L-Leucine + 2-Oxoglutarate <=> 4-Methyl-2-oxopentanoate + L-Glutamate (R01090, EC 2.6.1.42). Catalysed by branched-chain amino acid aminotransferase: Thewi_1022.

This pathway is Biosynthesis of amino acids - Thermoanaerobacter wiegelii.
KEGG pathway twi01230
Class: Pathway map

[Modules complete in this genome]
* Valine/isoleucine biosynthesis, pyruvate => valine / 2-oxobutanoate => isoleucine (M00019)
* Cysteine biosynthesis, serine => cysteine (M00021)
* Shikimate pathway, phosphoenolpyruvate + erythrose-4P => chorismate (M00022)
* Tryptophan biosynthesis, chorismate => tryptophan (M00023)
* Histidine biosynthesis, PRPP => histidine (M00026)
* Ornithine biosynthesis, glutamate => ornithine (M00028)
* Glycolysis, core module involving three-carbon compounds (M00002)
* PRPP biosynthesis, ribose-5P => PRPP (M00005)
* Pentose phosphate pathway, non-oxidative phase, fructose-6P => ribose-5P (M00007)
* Proline biosynthesis, glutamate => proline (M00015)
* Threonine biosynthesis, aspartate => homoserine => threonine (M00018)
* Leucine biosynthesis, 2-oxoisovalerate => 2-oxoisocaproate (M00432)
* Arginine biosynthesis, ornithine => arginine (M00844)
